Pentose phosphate pathway in Staphylococcus saprophyticus subsp saprophyticus ATCC 15305
Subsystem of EMBL GEMs Staphylococcus saprophyticus subsp saprophyticus ATCC 15305, a genome-scale metabolic model of Staphylococcus saprophyticus subsp saprophyticus ATCC 15305. It holds 8 reactions and 8 genes.
The model file names no subsystems; reactions are grouped by the subsystem or pathway that their identifiers have in BiGG, VMH, KEGG or MetaCyc, so a group may be only a fragment of its pathway.

1. Glucose 6-phosphate dehydrogenase (G6PDH2r), EC 1.1.1.49
   D-Glucose 6-phosphate + Nicotinamide adenine dinucleotide phosphate <=> 6-phospho-D-glucono-1,5-lactone + H+ + Nicotinamide adenine dinucleotide phosphate - reduced  (cytosol)
   Genes: WP_011303053.1

2. 6-phosphogluconolactonase (PGL), EC 3.1.1.31
   6-phospho-D-glucono-1,5-lactone + H2O => 6-Phospho-D-gluconate + H+  (cytosol)
   Genes: WP_011302748.1

3. Phosphogluconate dehydrogenase (GND), EC 1.1.1.44
   6-Phospho-D-gluconate + Nicotinamide adenine dinucleotide phosphate => CO2 + Nicotinamide adenine dinucleotide phosphate - reduced + D-Ribulose 5-phosphate  (cytosol)
   Genes: WP_011303049.1

4. Ribulose 5-phosphate 3-epimerase (RPE), EC 5.1.3.1
   D-Ribulose 5-phosphate <=> D-Xylulose 5-phosphate  (cytosol)
   Genes: WP_011303294.1

5. Transketolase (TKT1), EC 2.2.1.1
   Alpha-D-Ribose 5-phosphate + D-Xylulose 5-phosphate <=> Glyceraldehyde 3-phosphate + Sedoheptulose 7-phosphate  (cytosol)
   Genes: WP_011303188.1

6. Transaldolase (TALA), EC 2.2.1.2
   Glyceraldehyde 3-phosphate + Sedoheptulose 7-phosphate <=> D-Erythrose 4-phosphate + D-Fructose 6-phosphate  (cytosol)
   Genes: WP_011302836.1

7. Transketolase (TKT2), EC 2.2.1.1
   D-Erythrose 4-phosphate + D-Xylulose 5-phosphate <=> D-Fructose 6-phosphate + Glyceraldehyde 3-phosphate  (cytosol)
   Genes: WP_011303188.1

8. Ribose-5-phosphate isomerase (RPI), EC 5.3.1.6
   Alpha-D-Ribose 5-phosphate <=> D-Ribulose 5-phosphate  (cytosol)
   Genes: WP_002482477.1 or WP_011302516.1